Vitamin B6 metabolism in an organism or community that the file does not name
Subsystem of Psychrobacter_sp_S10_bc08_testmultiplegenomes (TheMEMOLab/SalmonMicrobialGenomeAtlas_SMGA), a genome-scale metabolic model of an organism or community that the file does not name. It holds 8 reactions and 7 genes.
The model file names no subsystems; reactions are grouped by the subsystem or pathway that their identifiers have in BiGG, VMH, KEGG or MetaCyc, so a group may be only a fragment of its pathway.

1. Pyridoxamine 5 phosphate oxygen oxidoreductase deaminating (R_rxn00208), EC 1.4.3.5
   H2O + O2 + Pyridoxamine 5'-phosphate -> Ammonium + Hydrogen peroxide + Pyridoxal 5'-phosphate  (cytosol)
   Genes: Psychrobacter_sp._S10_bc08__testmultiplegenomes.RAST.CDS.2058 or Psychrobacter_sp._S10_bc08__testmultiplegenomes.RAST.CDS.562

2. 4 phospho D erythronate NAD plus 2 oxidoreductase (R_rxn02939), EC 1.1.1.290
   NAD+ + 4-Phospho-D-erythronate <-> H+ + NADH + 2-Oxo-3-hydroxy-4-phosphobutanoate  (cytosol)
   Genes: Psychrobacter_sp._S10_bc08__testmultiplegenomes.RAST.CDS.459

3. O Phospho 4 hydroxy L threonine 2 oxoglutarate aminotransferase (R_rxn03445), EC 2.6.1.52
   2-Oxoglutarate + O-Phospho-4-hydroxy-L-threonine <-> L-Glutamate + 2-Oxo-3-hydroxy-4-phosphobutanoate  (cytosol)
   Genes: Psychrobacter_sp._S10_bc08__testmultiplegenomes.RAST.CDS.2171

4. O Phospho 4 hydroxy L threonine phospho lyase adding water (R_rxn03446), EC 4.2.3.1
   H2O + O-Phospho-4-hydroxy-L-threonine -> Phosphate + 4-Hydroxy-L-threonine  (cytosol)
   Genes: Psychrobacter_sp._S10_bc08__testmultiplegenomes.RAST.CDS.827

5. NAD dependent threonine 4 phosphate dehydrogenase (R_rxn03951), EC 1.1.1.262
   NAD+ + O-Phospho-4-hydroxy-L-threonine <-> H+ + NADH + amopbut_L  (cytosol)
   Genes: Psychrobacter_sp._S10_bc08__testmultiplegenomes.RAST.CDS.2142

6. pyridoxine 5 phosphate synthase (R_rxn04070), EC 2.6.99.2
   1-deoxy-D-xylulose 5-phosphate + 3a2opp -> 2 H2O + H+ + Phosphate + Pyridoxine 5'-phosphate  (cytosol)
   Genes: Psychrobacter_sp._S10_bc08__testmultiplegenomes.RAST.CDS.556

7. Pyridoxine 5 phosphate oxygen oxidoreductase (R_rxn00209), EC 1.4.3.5
   O2 + Pyridoxine 5'-phosphate -> Hydrogen peroxide + Pyridoxal 5'-phosphate  (cytosol)
   Genes: Psychrobacter_sp._S10_bc08__testmultiplegenomes.RAST.CDS.2058 or Psychrobacter_sp._S10_bc08__testmultiplegenomes.RAST.CDS.562

8. Pyridoxal 5 phosphate synthase (R_rxn05144)
   L-Glutamine + Glyceraldehyde 3-phosphate + D-Ribulose 5-phosphate -> 3 H2O + H+ + Phosphate + L-Glutamate + Pyridoxal 5'-phosphate  (cytosol)
   Genes: unknown gene